A KEGG organism pathway
Organism: Ralstonia pickettii 12D (Prokaryotes > Bacteria > Betaproteobacteria > Ralstonia)
Genes are placed on KEGG's reference pathway by orthology. The organism may not use every step.

Genes
- Rpic12D_3338: 5-formyltetrahydrofolate cyclo-ligase [K01934; EC 6.3.3.2]
- Rpic12D_0888: Dihydrofolate reductase [K00287; EC 1.5.1.3]
- Rpic12D_0722: Glycine hydroxymethyltransferase [K00600; EC 2.1.2.1]
- Rpic12D_0889: thymidylate synthase [K00560; EC 2.1.1.45]
- Rpic12D_0155: methionine synthase [K00548; EC 2.1.1.13]
- Rpic12D_0156: homocysteine S-methyltransferase [K00548; EC 2.1.1.13]

Name of this pathway: Folate transport and metabolism - Ralstonia pickettii 12D
KEGG pathway rpf04981
Class: Organismal Systems > Digestive system
